siroheme biosynthesis in an organism or community that the file does not name
Subsystem of bin_145 (David-Lee86/min-com-choc), a genome-scale metabolic model of an organism or community that the file does not name. It holds 4 reactions and 2 genes.

reaction | equation | compartment | EC | gene rule | PMID
UROPORIIIMETHYLTRANSA-RXN: S-adenosyl-L-methionine:uroporphyrinogen-III C-methyltransferase | S-adenosyl-L-methionine + uroporphyrinogen-III → H+ + S-adenosyl-L-homocysteine + precorrin-1 | cytosol | - | - | -
RXN-8675: S-adenosyl-L-methionine:precorrin-1 C-methyltransferase | S-adenosyl-L-methionine + precorrin-1 → S-adenosyl-L-homocysteine + precorrin-2 | cytosol | - | - | -
DIMETHUROPORDEHYDROG-RXN: S-Adenosyl-L-methionine:uroporphyrin-III C-methyltransferase | precorrin-2 + NAD+ → 2 H+ + sirohydrochlorin + NADH | cytosol | - | (bin_145_contig1_51715_51987_-) or (bin_145_contig1_52040_53134_-) | -
SIROHEME-FERROCHELAT-RXN: S-Adenosyl-L-methionine:uroporphyrin-III C-methyltransferase | sirohydrochlorin + Fe2+ → 2 H+ + siroheme | cytosol | - | (bin_145_contig1_51715_51987_-) or (bin_145_contig1_52040_53134_-) | -

Genes: bin_145_contig1_51715_51987_-, bin_145_contig1_52040_53134_-